A KEGG organism pathway
Organism: Pimelobacter simplex (Prokaryotes > Bacteria > Actinomycetota > Pimelobacter) (part 1 of 7)
Derived from the reference map by orthology, which does not show that the pathway is active here.

Reaction sequence 1 (genes listed for only part of it)
Step 1: Palmitoyl-CoA <=> trans-Hexadec-2-enoyl-CoA. Palmitoyl-CoA + FAD <=> trans-Hexadec-2-enoyl-CoA + FADH2 (R01279, EC 1.3.3.6, 1.3.8.7, 1.3.8.8). Catalysed by acyl-CoA oxidase: KR76_03245; acyl-CoA dehydrogenase: KR76_13030, KR76_17670, KR76_22240; long-chain-acyl-CoA dehydrogenase: KR76_06895.
Step 2: trans-Hexadec-2-enoyl-CoA <=> (S)-3-Hydroxyhexadecanoyl-CoA. (S)-3-Hydroxyhexadecanoyl-CoA <=> trans-Hexadec-2-enoyl-CoA + H2O (R04738, EC 4.2.1.17). Catalysed by enoyl-CoA hydratase: KR76_09330; 3-hydroxyacyl-CoA dehydrogenase / enoyl-CoA hydratase / 3-hydroxybutyryl-CoA epimerase: KR76_00685.
Step 3: (S)-3-Hydroxyhexadecanoyl-CoA <=> 3-Oxopalmitoyl-CoA. (S)-3-Hydroxyhexadecanoyl-CoA + NAD+ <=> 3-Oxopalmitoyl-CoA + NADH + H+ (R04737, EC 1.1.1.35). Catalysed by 3-hydroxyacyl-CoA dehydrogenase / enoyl-CoA hydratase / 3-hydroxybutyryl-CoA epimerase: KR76_00685.
Step 4: 3-Oxopalmitoyl-CoA <=> Tetradecanoyl-CoA + Acetyl-CoA. Tetradecanoyl-CoA + Acetyl-CoA <=> CoA + 3-Oxopalmitoyl-CoA (R03991, EC 2.3.1.16). Catalysed by acetyl-CoA acyltransferase: KR76_09470, KR76_14430.
Step 5: Tetradecanoyl-CoA <=> trans-Tetradec-2-enoyl-CoA. Tetradecanoyl-CoA + FAD <=> trans-Tetradec-2-enoyl-CoA + FADH2 (R03990, EC 1.3.3.6, 1.3.8.7, 1.3.8.8). Catalysed by acyl-CoA oxidase: KR76_03245; acyl-CoA dehydrogenase: KR76_13030, KR76_17670, KR76_22240; long-chain-acyl-CoA dehydrogenase: KR76_06895.
Step 6: trans-Tetradec-2-enoyl-CoA <=> (S)-3-Hydroxytetradecanoyl-CoA. (S)-3-Hydroxytetradecanoyl-CoA <=> trans-Tetradec-2-enoyl-CoA + H2O (R04740, EC 4.2.1.17). Catalysed by enoyl-CoA hydratase: KR76_09330; 3-hydroxyacyl-CoA dehydrogenase / enoyl-CoA hydratase / 3-hydroxybutyryl-CoA epimerase: KR76_00685.
Step 7: (S)-3-Hydroxytetradecanoyl-CoA <=> 3-Oxotetradecanoyl-CoA. (S)-3-Hydroxytetradecanoyl-CoA + NAD+ <=> 3-Oxotetradecanoyl-CoA + NADH (R04739, EC 1.1.1.35). Catalysed by 3-hydroxyacyl-CoA dehydrogenase / enoyl-CoA hydratase / 3-hydroxybutyryl-CoA epimerase: KR76_00685.
Step 8: 3-Oxotetradecanoyl-CoA <=> Lauroyl-CoA + Acetyl-CoA. Lauroyl-CoA + Acetyl-CoA <=> CoA + 3-Oxotetradecanoyl-CoA (R03858, EC 2.3.1.16). Catalysed by acetyl-CoA acyltransferase: KR76_09470, KR76_14430.
Step 9: Lauroyl-CoA <=> 2-trans-Dodecenoyl-CoA. Lauroyl-CoA + FAD <=> 2-trans-Dodecenoyl-CoA + FADH2 (R03857, EC 1.3.3.6, 1.3.8.7, 1.3.8.8). Catalysed by acyl-CoA oxidase: KR76_03245; acyl-CoA dehydrogenase: KR76_13030, KR76_17670, KR76_22240; long-chain-acyl-CoA dehydrogenase: KR76_06895.
Step 10: 2-trans-Dodecenoyl-CoA <=> (S)-3-Hydroxydodecanoyl-CoA. (S)-3-Hydroxydodecanoyl-CoA <=> 2-trans-Dodecenoyl-CoA + H2O (R04170, EC 4.2.1.17). Catalysed by enoyl-CoA hydratase: KR76_09330; 3-hydroxyacyl-CoA dehydrogenase / enoyl-CoA hydratase / 3-hydroxybutyryl-CoA epimerase: KR76_00685.
Step 11: (S)-3-Hydroxydodecanoyl-CoA <=> 3-Oxododecanoyl-CoA. (S)-3-Hydroxydodecanoyl-CoA + NAD+ <=> 3-Oxododecanoyl-CoA + NADH + H+ (R04741, EC 1.1.1.35). Catalysed by 3-hydroxyacyl-CoA dehydrogenase / enoyl-CoA hydratase / 3-hydroxybutyryl-CoA epimerase: KR76_00685.
Step 12: 3-Oxododecanoyl-CoA <=> Decanoyl-CoA + Acetyl-CoA. Decanoyl-CoA + Acetyl-CoA <=> CoA + 3-Oxododecanoyl-CoA (R04742, EC 2.3.1.16). Catalysed by acetyl-CoA acyltransferase: KR76_09470, KR76_14430.
Step 13: Decanoyl-CoA <=> trans-Dec-2-enoyl-CoA. Decanoyl-CoA + FAD <=> trans-Dec-2-enoyl-CoA + FADH2 (R04754, EC 1.3.3.6, 1.3.8.7, 1.3.8.8). Catalysed by acyl-CoA oxidase: KR76_03245; acyl-CoA dehydrogenase: KR76_13030, KR76_17670, KR76_22240; long-chain-acyl-CoA dehydrogenase: KR76_06895.
Step 14: trans-Dec-2-enoyl-CoA <=> (S)-Hydroxydecanoyl-CoA. (S)-Hydroxydecanoyl-CoA <=> trans-Dec-2-enoyl-CoA + H2O (R04744, EC 4.2.1.17). Catalysed by enoyl-CoA hydratase: KR76_09330; 3-hydroxyacyl-CoA dehydrogenase / enoyl-CoA hydratase / 3-hydroxybutyryl-CoA epimerase: KR76_00685.
Step 15: (S)-Hydroxydecanoyl-CoA <=> 3-Oxodecanoyl-CoA. Reaction R04743. No gene is listed for this step.
Step 16: 3-Oxodecanoyl-CoA <=> Octanoyl-CoA + Acetyl-CoA. Octanoyl-CoA + Acetyl-CoA <=> CoA + 3-Oxodecanoyl-CoA (R03778, EC 2.3.1.16). Catalysed by acetyl-CoA acyltransferase: KR76_09470, KR76_14430.
Step 17: Octanoyl-CoA <=> trans-Oct-2-enoyl-CoA. Octanoyl-CoA + FAD <=> trans-Oct-2-enoyl-CoA + FADH2 (R03777, EC 1.3.3.6, 1.3.8.7, 1.3.8.8). Catalysed by acyl-CoA oxidase: KR76_03245; acyl-CoA dehydrogenase: KR76_13030, KR76_17670, KR76_22240; long-chain-acyl-CoA dehydrogenase: KR76_06895.
Step 18: trans-Oct-2-enoyl-CoA <=> (S)-3-Hydroxyoctanoyl-CoA. (S)-3-Hydroxyoctanoyl-CoA <=> trans-Oct-2-enoyl-CoA + H2O (R04746, EC 4.2.1.17). Catalysed by enoyl-CoA hydratase: KR76_09330; 3-hydroxyacyl-CoA dehydrogenase / enoyl-CoA hydratase / 3-hydroxybutyryl-CoA epimerase: KR76_00685.
Step 19: (S)-3-Hydroxyoctanoyl-CoA <=> 3-Oxooctanoyl-CoA. (S)-3-Hydroxyoctanoyl-CoA + NAD+ <=> 3-Oxooctanoyl-CoA + NADH + H+ (R04745, EC 1.1.1.35). Catalysed by 3-hydroxyacyl-CoA dehydrogenase / enoyl-CoA hydratase / 3-hydroxybutyryl-CoA epimerase: KR76_00685.
Step 20: 3-Oxooctanoyl-CoA <=> Hexanoyl-CoA + Acetyl-CoA. Hexanoyl-CoA + Acetyl-CoA <=> CoA + 3-Oxooctanoyl-CoA (R04747, EC 2.3.1.16). Catalysed by acetyl-CoA acyltransferase: KR76_09470, KR76_14430.
Step 21: Hexanoyl-CoA <=> trans-Hex-2-enoyl-CoA. Hexanoyl-CoA + FAD <=> trans-Hex-2-enoyl-CoA + FADH2 (R04751, EC 1.3.3.6, 1.3.8.7, 1.3.8.8). Catalysed by acyl-CoA oxidase: KR76_03245; acyl-CoA dehydrogenase: KR76_13030, KR76_17670, KR76_22240; long-chain-acyl-CoA dehydrogenase: KR76_06895.
Step 22: trans-Hex-2-enoyl-CoA <=> (S)-Hydroxyhexanoyl-CoA. (S)-Hydroxyhexanoyl-CoA <=> trans-Hex-2-enoyl-CoA + H2O (R04749, EC 4.2.1.17). Catalysed by enoyl-CoA hydratase: KR76_09330; 3-hydroxyacyl-CoA dehydrogenase / enoyl-CoA hydratase / 3-hydroxybutyryl-CoA epimerase: KR76_00685.
Step 23: (S)-Hydroxyhexanoyl-CoA <=> 3-Oxohexanoyl-CoA. (S)-Hydroxyhexanoyl-CoA + NAD+ <=> 3-Oxohexanoyl-CoA + NADH + H+ (R04748, EC 1.1.1.35). Catalysed by 3-hydroxyacyl-CoA dehydrogenase / enoyl-CoA hydratase / 3-hydroxybutyryl-CoA epimerase: KR76_00685.
Step 24: 3-Oxohexanoyl-CoA <=> Butanoyl-CoA + Acetyl-CoA. Acetyl-CoA + Butanoyl-CoA <=> CoA + 3-Oxohexanoyl-CoA (R01177, EC 2.3.1.16, 2.3.1.9). Catalysed by acetyl-CoA C-acetyltransferase: KR76_00410, KR76_00495, KR76_14285; acetyl-CoA acyltransferase: KR76_09470, KR76_14430.
Step 25: Butanoyl-CoA <=> Crotonoyl-CoA. Butanoyl-CoA + FAD <=> FADH2 + Crotonoyl-CoA (R01175, EC 1.3.3.6, 1.3.8.7). Catalysed by acyl-CoA oxidase: KR76_03245; acyl-CoA dehydrogenase: KR76_13030, KR76_17670, KR76_22240.
Step 26: Crotonoyl-CoA <=> (S)-3-Hydroxybutanoyl-CoA. (S)-3-Hydroxybutanoyl-CoA <=> Crotonoyl-CoA + H2O (R03026, EC 4.2.1.17). Catalysed by enoyl-CoA hydratase: KR76_09330; 3-hydroxyacyl-CoA dehydrogenase / enoyl-CoA hydratase / 3-hydroxybutyryl-CoA epimerase: KR76_00685.
Step 27: (S)-3-Hydroxybutanoyl-CoA <=> Acetoacetyl-CoA. (S)-3-Hydroxybutanoyl-CoA + NAD+ <=> Acetoacetyl-CoA + NADH + H+ (R01975, EC 1.1.1.35). Catalysed by 3-hydroxyacyl-CoA dehydrogenase / enoyl-CoA hydratase / 3-hydroxybutyryl-CoA epimerase: KR76_00685.
Step 28: Acetoacetyl-CoA <=> Acetyl-CoA. 2 Acetyl-CoA <=> CoA + Acetoacetyl-CoA (R00238, EC 2.3.1.16, 2.3.1.9). Catalysed by acetyl-CoA C-acetyltransferase: KR76_00410, KR76_00495, KR76_14285; acetyl-CoA acyltransferase: KR76_09470, KR76_14430.

Reaction sequence 2
Step 1: Acetyl-CoA + Oxaloacetate <=> Citrate. Citrate + CoA <=> Acetyl-CoA + H2O + Oxaloacetate (R00351, EC 2.3.3.1). Catalysed by citrate synthase: KR76_06580.
Step 2: Citrate <=> Isocitrate. Citrate <=> cis-Aconitate + H2O (R01325, EC 4.2.1.3). Catalysed by aconitate hydratase A / 2-methylisocitrate dehydratase: KR76_11960. Then: Isocitrate <=> cis-Aconitate + H2O (R01900, EC 4.2.1.3). Catalysed by aconitate hydratase A / 2-methylisocitrate dehydratase: KR76_11960. Alternatively: Citrate <=> Isocitrate (R01324, EC 4.2.1.3). Catalysed by aconitate hydratase A / 2-methylisocitrate dehydratase: KR76_11960.
Step 3: Isocitrate <=> 2-Oxoglutarate. Isocitrate + NADP+ <=> Oxalosuccinate + NADPH + H+ (R01899, EC 1.1.1.42). Catalysed by isocitrate dehydrogenase: KR76_07035. Then: Oxalosuccinate <=> 2-Oxoglutarate + CO2 (R00268, EC 1.1.1.42). Catalysed by isocitrate dehydrogenase: KR76_07035. Alternatively: Isocitrate + NADP+ <=> 2-Oxoglutarate + CO2 + NADPH + H+ (R00267, EC 1.1.1.42). Catalysed by isocitrate dehydrogenase: KR76_07035.
Step 4: 2-Oxoglutarate + Enzyme N6-(lipoyl)lysine => [Dihydrolipoyllysine-residue succinyltransferase] S-succinyldihydrolipoyllysine. 2-Oxoglutarate + Thiamin diphosphate <=> 3-Carboxy-1-hydroxypropyl-ThPP + CO2 (R00621, EC 1.2.4.2). Catalysed by multifunctional 2-oxoglutarate metabolism enzyme: KR76_10350. Then: 3-Carboxy-1-hydroxypropyl-ThPP + Enzyme N6-(lipoyl)lysine <=> [Dihydrolipoyllysine-residue succinyltransferase] S-succinyldihydrolipoyllysine + Thiamin diphosphate (R03316, EC 1.2.4.2). Catalysed by multifunctional 2-oxoglutarate metabolism enzyme: KR76_10350. Alternatively: 2-Oxoglutarate + Enzyme N6-(lipoyl)lysine <=> [Dihydrolipoyllysine-residue succinyltransferase] S-succinyldihydrolipoyllysine + CO2 (R01700, EC 1.2.4.2). Catalysed by multifunctional 2-oxoglutarate metabolism enzyme: KR76_10350.
Step 5: [Dihydrolipoyllysine-residue succinyltransferase] S-succinyldihydrolipoyllysine => Succinyl-CoA + Enzyme N6-(dihydrolipoyl)lysine. Succinyl-CoA + Enzyme N6-(dihydrolipoyl)lysine <=> CoA + [Dihydrolipoyllysine-residue succinyltransferase] S-succinyldihydrolipoyllysine (R02570, EC 2.3.1.61). Catalysed by multifunctional 2-oxoglutarate metabolism enzyme: KR76_10350.
Step 6: Enzyme N6-(dihydrolipoyl)lysine <=> Enzyme N6-(lipoyl)lysine. Enzyme N6-(dihydrolipoyl)lysine + NAD+ <=> Enzyme N6-(lipoyl)lysine + NADH + H+ (R07618, EC 1.8.1.4). Catalysed by dihydrolipoyl dehydrogenase: KR76_20325.
Alternative to steps 4-5: 2-Oxoglutarate <=> Succinyl-CoA. 2 Reduced ferredoxin + Succinyl-CoA + CO2 + 2 H+ <=> 2 Oxidized ferredoxin + 2-Oxoglutarate + CoA (R01197, EC 1.2.7.11, 1.2.7.3). Catalysed by 2-oxoglutarate/2-oxoacid ferredoxin oxidoreductase subunit alpha: KR76_03900, KR76_19660, KR76_22410; 2-oxoglutarate/2-oxoacid ferredoxin oxidoreductase subunit beta: KR76_03895, KR76_19665, KR76_22415; 2-oxoglutarate ferredoxin oxidoreductase subunit delta: KR76_19680; 2-oxoglutarate ferredoxin oxidoreductase subunit gamma: KR76_19655.
Step 7: Succinyl-CoA <=> Succinate. ATP + Succinate + CoA <=> ADP + Orthophosphate + Succinyl-CoA (R00405, EC 6.2.1.5). Catalysed by succinyl-CoA synthetase alpha subunit: KR76_06970; succinyl-CoA synthetase beta subunit: KR76_06965.
Step 8: Succinate <=> Fumarate. Quinone + Succinate <=> Hydroquinone + Fumarate (R02164, EC 1.3.5.1). Catalysed by succinate dehydrogenase flavoprotein subunit: KR76_07120; succinate dehydrogenase iron-sulfur subunit: KR76_07115; succinate dehydrogenase cytochrome b subunit: KR76_07125.
Step 9: Fumarate <=> (S)-Malate. (S)-Malate <=> Fumarate + H2O (R01082, EC 4.2.1.2). Catalysed by fumarate hydratase, class I: KR76_06330; fumarate hydratase, class II: KR76_06305.
Step 10: (S)-Malate <=> Oxaloacetate. (S)-Malate + NAD+ <=> Oxaloacetate + NADH + H+ (R00342, EC 1.1.1.37). Catalysed by malate dehydrogenase: KR76_07020.

Reaction sequence 3 (genes listed for only part of it)
Step 1: GTP <=> Formamidopyrimidine nucleoside triphosphate. GTP + H2O <=> Formamidopyrimidine nucleoside triphosphate (R00428, EC 3.5.4.16). Catalysed by GTP cyclohydrolase IA: KR76_03290.
Step 2: Formamidopyrimidine nucleoside triphosphate <=> 2,5-Diaminopyrimidine nucleoside triphosphate. Formamidopyrimidine nucleoside triphosphate + H2O <=> 2,5-Diaminopyrimidine nucleoside triphosphate + Formate (R05046, EC 3.5.4.16). Catalysed by GTP cyclohydrolase IA: KR76_03290.
Step 3: 2,5-Diaminopyrimidine nucleoside triphosphate <=> 2,5-Diamino-6-(5'-triphosphoryl-3',4'-trihydroxy-2'-oxopentyl)-amino-4-oxopyrimidine (R05048, EC 3.5.4.16). Catalysed by GTP cyclohydrolase IA: KR76_03290.
Step 4: 2,5-Diamino-6-(5'-triphosphoryl-3',4'-trihydroxy-2'-oxopentyl)-amino-4-oxopyrimidine <=> 7,8-Dihydroneopterin 3'-triphosphate. 7,8-Dihydroneopterin 3'-triphosphate + H2O <=> 2,5-Diamino-6-(5'-triphosphoryl-3',4'-trihydroxy-2'-oxopentyl)-amino-4-oxopyrimidine (R04639, EC 3.5.4.16). Catalysed by GTP cyclohydrolase IA: KR76_03290.
Step 5: 7,8-Dihydroneopterin 3'-triphosphate <=> Dihydroneopterin phosphate. Reaction R04638. No gene is listed for this step.
Step 6: Dihydroneopterin phosphate <=> 7,8-Dihydroneopterin. Reaction R04621. No gene is listed for this step.
Alternative to steps 5-6: 7,8-Dihydroneopterin 3'-triphosphate <=> 7,8-Dihydroneopterin. 7,8-Dihydroneopterin 3'-triphosphate + 3 H2O <=> 7,8-Dihydroneopterin + 3 Orthophosphate (R04620, EC 3.1.3.1). Catalysed by alkaline phosphatase: KR76_20885; alkaline phosphatase D: KR76_05725, KR76_07655.
Step 7: 7,8-Dihydroneopterin <=> 6-(Hydroxymethyl)-7,8-dihydropterin. 7,8-Dihydroneopterin <=> Glycolaldehyde + 6-(Hydroxymethyl)-7,8-dihydropterin (R03504, EC 4.1.2.25). Catalysed by 7,8-dihydroneopterin aldolase/epimerase/oxygenase: KR76_03390.
Step 8: 6-(Hydroxymethyl)-7,8-dihydropterin <=> 6-Hydroxymethyl-7,8-dihydropterin diphosphate. ATP + 6-(Hydroxymethyl)-7,8-dihydropterin <=> AMP + 6-Hydroxymethyl-7,8-dihydropterin diphosphate (R03503, EC 2.7.6.3). Catalysed by 2-amino-4-hydroxy-6-hydroxymethyldihydropteridine diphosphokinase: KR76_03395.
Step 9: From the product of step 7: 6-(Hydroxymethyl)-7,8-dihydropterin <=> Dihydropteroate. 6-(Hydroxymethyl)-7,8-dihydropterin + 4-Aminobenzoate <=> Dihydropteroate + H2O (R03066, EC 2.5.1.15). Catalysed by dihydropteroate synthase: KR76_03385.
Step 10: From the product of step 8: 6-Hydroxymethyl-7,8-dihydropterin diphosphate <=> Dihydropteroate. 6-Hydroxymethyl-7,8-dihydropterin diphosphate + 4-Aminobenzoate <=> Diphosphate + Dihydropteroate (R03067, EC 2.5.1.15). Catalysed by dihydropteroate synthase: KR76_03385.
Step 11: Dihydropteroate <=> Dihydrofolate. ATP + Dihydropteroate + L-Glutamate <=> ADP + Orthophosphate + Dihydrofolate (R02237, EC 6.3.2.12, 6.3.2.17). Catalysed by dihydrofolate synthase / folylpolyglutamate synthase: KR76_08640.
Step 12: Dihydrofolate <=> Tetrahydrofolate. Tetrahydrofolate + NAD+ <=> Dihydrofolate + NADH + H+ (R00936, EC 1.5.1.3). Catalysed by dihydrofolate reductase: KR76_15650. Alternatively: Tetrahydrofolate + NADP+ <=> Dihydrofolate + NADPH + H+ (R00939, EC 1.5.1.3). Catalysed by dihydrofolate reductase: KR76_15650.

Reaction sequence 4
Step 1: 5-Phospho-alpha-D-ribose 1-diphosphate + L-Glutamine <=> 5-Phosphoribosylamine. 5-Phosphoribosylamine + Diphosphate + L-Glutamate <=> L-Glutamine + 5-Phospho-alpha-D-ribose 1-diphosphate + H2O (R01072, EC 2.4.2.14). Catalysed by amidophosphoribosyltransferase: KR76_23300.
Step 2: 5-Phosphoribosylamine <=> 5'-Phosphoribosylglycinamide. ATP + 5-Phosphoribosylamine + Glycine <=> ADP + Orthophosphate + 5'-Phosphoribosylglycinamide (R04144, EC 6.3.4.13). Catalysed by phosphoribosylamine---glycine ligase: KR76_23515.
Step 3: 5'-Phosphoribosylglycinamide <=> 5'-Phosphoribosyl-N-formylglycinamide. 10-Formyltetrahydrofolate + 5'-Phosphoribosylglycinamide <=> Tetrahydrofolate + 5'-Phosphoribosyl-N-formylglycinamide (R04325, EC 2.1.2.2). Catalysed by phosphoribosylglycinamide formyltransferase 1: KR76_07000.
Step 4: 5'-Phosphoribosyl-N-formylglycinamide <=> 2-(Formamido)-N1-(5'-phosphoribosyl)acetamidine. ATP + 5'-Phosphoribosyl-N-formylglycinamide + L-Glutamine + H2O <=> ADP + Orthophosphate + 2-(Formamido)-N1-(5'-phosphoribosyl)acetamidine + L-Glutamate (R04463, EC 6.3.5.3). Catalysed by phosphoribosylformylglycinamidine synthase subunit PurS: KR76_23385; phosphoribosylformylglycinamidine synthase subunit PurQ / glutaminase: KR76_23380; phosphoribosylformylglycinamidine synthase subunit PurL: KR76_23345.
Step 5: 2-(Formamido)-N1-(5'-phosphoribosyl)acetamidine <=> Aminoimidazole ribotide. ATP + 2-(Formamido)-N1-(5'-phosphoribosyl)acetamidine <=> ADP + Orthophosphate + Aminoimidazole ribotide (R04208, EC 6.3.3.1). Catalysed by phosphoribosylformylglycinamidine cyclo-ligase: KR76_23295.
Step 6: Aminoimidazole ribotide <=> 5-Carboxyamino-1-(5-phospho-D-ribosyl)imidazole. ATP + Aminoimidazole ribotide + HCO3- <=> ADP + Orthophosphate + 5-Carboxyamino-1-(5-phospho-D-ribosyl)imidazole (R07404, EC 6.3.4.18). Catalysed by 5-(carboxyamino)imidazole ribonucleotide synthase: KR76_19970.
Step 7: 5-Carboxyamino-1-(5-phospho-D-ribosyl)imidazole <=> 1-(5-Phospho-D-ribosyl)-5-amino-4-imidazolecarboxylate (R07405, EC 5.4.99.18). Catalysed by 5-(carboxyamino)imidazole ribonucleotide mutase: KR76_19965.
Step 8: 1-(5-Phospho-D-ribosyl)-5-amino-4-imidazolecarboxylate <=> 1-(5'-Phosphoribosyl)-5-amino-4-(N-succinocarboxamide)-imidazole. ATP + 1-(5-Phospho-D-ribosyl)-5-amino-4-imidazolecarboxylate + L-Aspartate <=> ADP + Orthophosphate + 1-(5'-Phosphoribosyl)-5-amino-4-(N-succinocarboxamide)-imidazole (R04591, EC 6.3.2.6). Catalysed by phosphoribosylaminoimidazole-succinocarboxamide synthase: KR76_23435.
Step 9: 1-(5'-Phosphoribosyl)-5-amino-4-(N-succinocarboxamide)-imidazole <=> 1-(5'-Phosphoribosyl)-5-amino-4-imidazolecarboxamide. 1-(5'-Phosphoribosyl)-5-amino-4-(N-succinocarboxamide)-imidazole <=> Fumarate + 1-(5'-Phosphoribosyl)-5-amino-4-imidazolecarboxamide (R04559, EC 4.3.2.2). Catalysed by adenylosuccinate lyase: KR76_23490.
Step 10: 1-(5'-Phosphoribosyl)-5-amino-4-imidazolecarboxamide <=> 1-(5'-Phosphoribosyl)-5-formamido-4-imidazolecarboxamide. 10-Formyltetrahydrofolate + 1-(5'-Phosphoribosyl)-5-amino-4-imidazolecarboxamide <=> Tetrahydrofolate + 1-(5'-Phosphoribosyl)-5-formamido-4-imidazolecarboxamide (R04560, EC 2.1.2.3). Catalysed by phosphoribosylaminoimidazolecarboxamide formyltransferase / IMP cyclohydrolase: KR76_07005.
Step 11: 1-(5'-Phosphoribosyl)-5-formamido-4-imidazolecarboxamide <=> IMP. IMP + H2O <=> 1-(5'-Phosphoribosyl)-5-formamido-4-imidazolecarboxamide (R01127, EC 3.5.4.10). Catalysed by phosphoribosylaminoimidazolecarboxamide formyltransferase / IMP cyclohydrolase: KR76_07005.

Reaction sequence 5
Step 1: L-Aspartate <=> 4-Phospho-L-aspartate. ATP + L-Aspartate <=> ADP + 4-Phospho-L-aspartate (R00480, EC 2.7.2.4). Catalysed by aspartate kinase: KR76_02775.
Step 2: 4-Phospho-L-aspartate <=> L-Aspartate 4-semialdehyde. L-Aspartate 4-semialdehyde + Orthophosphate + NADP+ <=> 4-Phospho-L-aspartate + NADPH + H+ (R02291, EC 1.2.1.11). Catalysed by aspartate-semialdehyde dehydrogenase: KR76_02780.
Step 3: L-Aspartate 4-semialdehyde <=> (2S,4S)-4-Hydroxy-2,3,4,5-tetrahydrodipicolinate. L-Aspartate 4-semialdehyde + Pyruvate <=> (2S,4S)-4-Hydroxy-2,3,4,5-tetrahydrodipicolinate + H2O (R10147, EC 4.3.3.7). Catalysed by 4-hydroxy-tetrahydrodipicolinate synthase: KR76_15640.
Step 4: (2S,4S)-4-Hydroxy-2,3,4,5-tetrahydrodipicolinate <=> 2,3,4,5-Tetrahydrodipicolinate. 2,3,4,5-Tetrahydrodipicolinate + NAD+ + H2O <=> (2S,4S)-4-Hydroxy-2,3,4,5-tetrahydrodipicolinate + NADH + H+ (R04198, EC 1.17.1.8). Catalysed by 4-hydroxy-tetrahydrodipicolinate reductase: KR76_10825. Alternatively: 2,3,4,5-Tetrahydrodipicolinate + NADP+ + H2O <=> (2S,4S)-4-Hydroxy-2,3,4,5-tetrahydrodipicolinate + NADPH + H+ (R04199, EC 1.17.1.8). Catalysed by 4-hydroxy-tetrahydrodipicolinate reductase: KR76_10825.
Step 5: 2,3,4,5-Tetrahydrodipicolinate <=> N-Succinyl-2-L-amino-6-oxoheptanedioate. Succinyl-CoA + 2,3,4,5-Tetrahydrodipicolinate + H2O <=> CoA + N-Succinyl-2-L-amino-6-oxoheptanedioate (R04365, EC 2.3.1.117). Catalysed by 2,3,4,5-tetrahydropyridine-2,6-dicarboxylate N-succinyltransferase: KR76_09005.
Step 6: N-Succinyl-2-L-amino-6-oxoheptanedioate <=> N-Succinyl-LL-2,6-diaminoheptanedioate. N-Succinyl-LL-2,6-diaminoheptanedioate + 2-Oxoglutarate <=> N-Succinyl-2-L-amino-6-oxoheptanedioate + L-Glutamate (R04475, EC 2.6.1.17). Catalysed by acetylornithine/N-succinyldiaminopimelate aminotransferase: KR76_12495; N-succinyldiaminopimelate aminotransferase: KR76_23660.
Step 7: N-Succinyl-LL-2,6-diaminoheptanedioate <=> LL-2,6-Diaminoheptanedioate. N-Succinyl-LL-2,6-diaminoheptanedioate + H2O <=> Succinate + LL-2,6-Diaminoheptanedioate (R02734, EC 3.5.1.18). Catalysed by succinyl-diaminopimelate desuccinylase: KR76_09040.
Step 8: LL-2,6-Diaminoheptanedioate <=> meso-2,6-Diaminoheptanedioate (R02735, EC 5.1.1.7). Catalysed by diaminopimelate epimerase: KR76_05710.
Step 9: meso-2,6-Diaminoheptanedioate <=> L-Lysine. meso-2,6-Diaminoheptanedioate <=> L-Lysine + CO2 (R00451, EC 4.1.1.20). Catalysed by diaminopimelate decarboxylase: KR76_10385.

Reaction sequence 6
Step 1: Cob(II)yrinate a,c diamide <=> Adenosyl cobyrinate a,c diamide. 2 ATP + 2 Cob(II)yrinate a,c diamide + [Reduced NADPH---hemoprotein reductase] <=> 2 Triphosphate + 2 Adenosyl cobyrinate a,c diamide + [Oxidized NADPH---hemoprotein reductase] (R12184, EC 2.5.1.17). Catalysed by cob(I)alamin adenosyltransferase: KR76_10525; cob(I)alamin adenosyltransferase: KR76_17075.
Step 2: Adenosyl cobyrinate a,c diamide <=> Adenosyl cobyrinate hexaamide. Adenosyl cobyrinate a,c diamide + 4 L-Glutamine + 4 ATP + 4 H2O <=> Adenosyl cobyrinate hexaamide + 4 L-Glutamate + 4 Orthophosphate + 4 ADP (R05225, EC 6.3.5.10). Catalysed by adenosylcobyric acid synthase: KR76_17135.
Step 3: Adenosyl cobyrinate hexaamide <=> Adenosyl cobinamide. ATP + Adenosyl cobyrinate hexaamide + (R)-1-Aminopropan-2-ol <=> ADP + Orthophosphate + Adenosyl cobinamide (R07302, EC 6.3.1.10). Catalysed by adenosylcobinamide-phosphate synthase: KR76_17110.
Step 4: Adenosyl cobinamide <=> Adenosyl cobinamide phosphate. Adenosyl cobinamide + ATP <=> Adenosyl cobinamide phosphate + ADP (R05221, EC 2.7.1.156). Catalysed by adenosylcobinamide kinase / adenosylcobinamide-phosphate guanylyltransferase: KR76_17005. Alternatively: Adenosyl cobinamide + GTP <=> Adenosyl cobinamide phosphate + GDP (R06558, EC 2.7.1.156). Catalysed by adenosylcobinamide kinase / adenosylcobinamide-phosphate guanylyltransferase: KR76_17005.
Alternative to steps 3-4: Adenosyl cobyrinate hexaamide <=> Adenosyl cobinamide phosphate. Adenosyl cobyrinate hexaamide + D-1-Aminopropan-2-ol O-phosphate + ATP <=> Adenosyl cobinamide phosphate + ADP + Orthophosphate (R06529, EC 6.3.1.10). Catalysed by adenosylcobinamide-phosphate synthase: KR76_17110.
Step 5: Adenosyl cobinamide phosphate <=> Adenosine-GDP-cobinamide. Adenosyl cobinamide phosphate + GTP <=> Adenosine-GDP-cobinamide + Diphosphate (R05222, EC 2.7.7.62). Catalysed by adenosylcobinamide kinase / adenosylcobinamide-phosphate guanylyltransferase: KR76_17005.
Step 6: New starting compound: Dimethylbenzimidazole <=> N1-(5-Phospho-alpha-D-ribosyl)-5,6-dimethylbenzimidazole. Nicotinate D-ribonucleotide + Dimethylbenzimidazole <=> Nicotinate + N1-(5-Phospho-alpha-D-ribosyl)-5,6-dimethylbenzimidazole + H+ (R04148, EC 2.4.2.21). Catalysed by nicotinate-nucleotide--dimethylbenzimidazole phosphoribosyltransferase: KR76_16995.
Step 7: N1-(5-Phospho-alpha-D-ribosyl)-5,6-dimethylbenzimidazole <=> alpha-Ribazole. N1-(5-Phospho-alpha-D-ribosyl)-5,6-dimethylbenzimidazole + H2O <=> alpha-Ribazole + Orthophosphate (R04594, EC 3.1.3.73). Catalysed by ribonuclease H / adenosylcobalamin/alpha-ribazole phosphatase: KR76_17025.
Step 8: Adenosine-GDP-cobinamide + alpha-Ribazole <=> Cobamide coenzyme. Cobamide coenzyme + GMP <=> Adenosine-GDP-cobinamide + alpha-Ribazole (R05223, EC 2.7.8.26). Catalysed by adenosylcobinamide-GDP ribazoletransferase: KR76_17000.

Reaction sequence 7 (genes listed for only part of it)
Step 1: Pyruvate <=> (S)-2-Acetolactate. (S)-2-Acetolactate + CO2 <=> 2 Pyruvate (R00226, EC 2.2.1.6). Catalysed by acetolactate synthase I/III small subunit: KR76_19190.
Step 2: (S)-2-Acetolactate <=> 3-Hydroxy-3-methyl-2-oxobutanoic acid (R05071, EC 1.1.1.86). Catalysed by ketol-acid reductoisomerase: KR76_19185.
Step 3: 3-Hydroxy-3-methyl-2-oxobutanoic acid => (R)-2,3-Dihydroxy-3-methylbutanoate. (R)-2,3-Dihydroxy-3-methylbutanoate + NADP+ <=> 3-Hydroxy-3-methyl-2-oxobutanoic acid + NADPH + H+ (R04440, EC 1.1.1.86). Catalysed by ketol-acid reductoisomerase: KR76_19185.
Alternative to steps 2-3: (S)-2-Acetolactate => (R)-2,3-Dihydroxy-3-methylbutanoate. (R)-2,3-Dihydroxy-3-methylbutanoate + NADP+ <=> (S)-2-Acetolactate + NADPH + H+ (R04439, EC 1.1.1.86). Catalysed by ketol-acid reductoisomerase: KR76_19185.
Step 4: (R)-2,3-Dihydroxy-3-methylbutanoate <=> 3-Methyl-2-oxobutanoic acid. (R)-2,3-Dihydroxy-3-methylbutanoate <=> 3-Methyl-2-oxobutanoic acid + H2O (R04441, EC 4.2.1.9). Catalysed by dihydroxy-acid dehydratase: KR76_19265.
Step 5: 3-Methyl-2-oxobutanoic acid <=> L-Valine. Reaction R01214. No gene is listed for this step.
Step 6: New starting compound: 2-Oxobutanoate <=> (S)-2-Aceto-2-hydroxybutanoate. Pyruvate + 2-Oxobutanoate <=> (S)-2-Aceto-2-hydroxybutanoate + CO2 (R08648, EC 2.2.1.6). Catalysed by acetolactate synthase I/III small subunit: KR76_19190.
Step 7: (S)-2-Aceto-2-hydroxybutanoate <=> (R)-3-Hydroxy-3-methyl-2-oxopentanoate (R05069, EC 1.1.1.86). Catalysed by ketol-acid reductoisomerase: KR76_19185.
Step 8: (R)-3-Hydroxy-3-methyl-2-oxopentanoate => (R)-2,3-Dihydroxy-3-methylpentanoate. (R)-2,3-Dihydroxy-3-methylpentanoate + NADP+ <=> (R)-3-Hydroxy-3-methyl-2-oxopentanoate + NADPH + H+ (R05068, EC 1.1.1.86). Catalysed by ketol-acid reductoisomerase: KR76_19185.
Step 9: (R)-2,3-Dihydroxy-3-methylpentanoate <=> (S)-3-Methyl-2-oxopentanoic acid. (R)-2,3-Dihydroxy-3-methylpentanoate <=> (S)-3-Methyl-2-oxopentanoic acid + H2O (R05070, EC 4.2.1.9). Catalysed by dihydroxy-acid dehydratase: KR76_19265.
Step 10: (S)-3-Methyl-2-oxopentanoic acid <=> L-Isoleucine. Reaction R02199. No gene is listed for this step.

Reaction sequence 8 (genes listed for only part of it)
Step 1: 5-Phospho-alpha-D-ribose 1-diphosphate <=> 1-(5-Phospho-D-ribosyl)-ATP. 1-(5-Phospho-D-ribosyl)-ATP + Diphosphate <=> ATP + 5-Phospho-alpha-D-ribose 1-diphosphate (R01071, EC 2.4.2.17). Catalysed by ATP phosphoribosyltransferase: KR76_12385.
Step 2: 1-(5-Phospho-D-ribosyl)-ATP <=> Phosphoribosyl-AMP. 1-(5-Phospho-D-ribosyl)-ATP + H2O <=> Phosphoribosyl-AMP + Diphosphate (R04035, EC 3.6.1.31). Catalysed by phosphoribosyl-ATP pyrophosphohydrolase: KR76_12380.
Step 3: Phosphoribosyl-AMP <=> 5-(5-Phospho-D-ribosylaminoformimino)-1-(5-phosphoribosyl)-imidazole-4-carboxamide. Phosphoribosyl-AMP + H2O <=> 5-(5-Phospho-D-ribosylaminoformimino)-1-(5-phosphoribosyl)-imidazole-4-carboxamide (R04037, EC 3.5.4.19). Catalysed by phosphoribosyl-AMP cyclohydrolase: KR76_11515.
Step 4: 5-(5-Phospho-D-ribosylaminoformimino)-1-(5-phosphoribosyl)-imidazole-4-carboxamide <=> N-(5'-Phospho-D-1'-ribulosylformimino)-5-amino-1-(5''-phospho-D-ribosyl)-4-imidazolecarboxamide (R04640, EC 5.3.1.16). Catalysed by phosphoribosyl isomerase A: KR76_11480.
Step 5: N-(5'-Phospho-D-1'-ribulosylformimino)-5-amino-1-(5''-phospho-D-ribosyl)-4-imidazolecarboxamide <=> D-erythro-1-(Imidazol-4-yl)glycerol 3-phosphate. N-(5'-Phospho-D-1'-ribulosylformimino)-5-amino-1-(5''-phospho-D-ribosyl)-4-imidazolecarboxamide + L-Glutamine <=> D-erythro-1-(Imidazol-4-yl)glycerol 3-phosphate + 1-(5'-Phosphoribosyl)-5-amino-4-imidazolecarboxamide + L-Glutamate (R04558, EC 4.3.2.10). Catalysed by imidazole glycerol-phosphate synthase subunit HisF: KR76_11485; imidazole glycerol-phosphate synthase subunit HisH: KR76_11470.
Step 6: D-erythro-1-(Imidazol-4-yl)glycerol 3-phosphate <=> 3-(Imidazol-4-yl)-2-oxopropyl phosphate. D-erythro-1-(Imidazol-4-yl)glycerol 3-phosphate <=> 3-(Imidazol-4-yl)-2-oxopropyl phosphate + H2O (R03457, EC 4.2.1.19). Catalysed by imidazoleglycerol-phosphate dehydratase: KR76_11465.
Step 7: 3-(Imidazol-4-yl)-2-oxopropyl phosphate <=> L-Histidinol phosphate. Reaction R03243. No gene is listed for this step.
Step 8: L-Histidinol phosphate <=> L-Histidinol. L-Histidinol phosphate + H2O <=> L-Histidinol + Orthophosphate (R03013, EC 3.1.3.15). Catalysed by histidinol-phosphatase: KR76_10050.
Step 9: L-Histidinol <=> L-Histidinal. L-Histidinol + NAD+ <=> L-Histidinal + NADH + H+ (R03012, EC 1.1.1.23). Catalysed by histidinol dehydrogenase: KR76_11455.
Step 10: L-Histidinal <=> L-Histidine. L-Histidinal + H2O + NAD+ <=> L-Histidine + NADH + H+ (R01163, EC 1.1.1.23). Catalysed by histidinol dehydrogenase: KR76_11455.

Reaction sequence 9 (genes listed for only part of it)
Step 1: alpha-D-Glucose <=> alpha-D-Glucose 6-phosphate. ATP + alpha-D-Glucose <=> ADP + alpha-D-Glucose 6-phosphate (R01786, EC 2.7.1.2). Catalysed by glucokinase: KR76_11095, KR76_11100.
Step 2: alpha-D-Glucose 6-phosphate <=> D-Fructose 6-phosphate (R13199, EC 5.3.1.9). Catalysed by glucose-6-phosphate isomerase: KR76_14035.
Step 3: D-Fructose 6-phosphate <=> D-Fructose 1,6-bisphosphate. ATP + D-Fructose 6-phosphate <=> ADP + D-Fructose 1,6-bisphosphate (R00756, EC 2.7.1.11). Catalysed by ATP-dependent phosphofructokinase / diphosphate-dependent phosphofructokinase: KR76_11175.
Step 4: D-Fructose 1,6-bisphosphate <=> Glycerone phosphate + D-Glyceraldehyde 3-phosphate (R01068, EC 4.1.2.13). Catalysed by fructose-bisphosphate aldolase, class II: KR76_23625.
Step 5: Glycerone phosphate <=> D-Glyceraldehyde 3-phosphate. D-Glyceraldehyde 3-phosphate <=> Glycerone phosphate (R01015, EC 5.3.1.1). Catalysed by triosephosphate isomerase (TIM): KR76_14060.
Step 6: D-Glyceraldehyde 3-phosphate <=> 3-Phospho-D-glyceroyl phosphate. Reaction R01061 or R01063. No gene is listed for this step.
Step 7: 3-Phospho-D-glyceroyl phosphate <=> 3-Phospho-D-glycerate. ATP + 3-Phospho-D-glycerate <=> ADP + 3-Phospho-D-glyceroyl phosphate (R01512, EC 2.7.2.3). Catalysed by phosphoglycerate kinase: KR76_14065.
Step 8: 3-Phospho-D-glycerate <=> 2-Phospho-D-glycerate. 2-Phospho-D-glycerate <=> 3-Phospho-D-glycerate (R01518, EC 5.4.2.11). Catalysed by 2,3-bisphosphoglycerate-dependent phosphoglycerate mutase: KR76_22040.
Step 9: 2-Phospho-D-glycerate <=> Phosphoenolpyruvate. 2-Phospho-D-glycerate <=> Phosphoenolpyruvate + H2O (R00658, EC 4.2.1.11). Catalysed by enolase 1/2/3: KR76_08885.
Step 10: Phosphoenolpyruvate <=> Pyruvate. ATP + Pyruvate <=> ADP + Phosphoenolpyruvate (R00200, EC 2.7.1.40). Catalysed by pyruvate kinase: KR76_11575.

Name of this pathway: Metabolic pathways - Pimelobacter simplex
KEGG pathway psim01100
Class: Pathway map
